One subsystem of EMBL GEMs Clostridium botulinum A str Hall, a genome-scale metabolic model of Clostridium botulinum A str Hall: 3 reactions and 1 gene.
The model file names no subsystems; reactions are grouped by the subsystem or pathway that their identifiers have in BiGG, VMH, KEGG or MetaCyc, so a group may be only a fragment of its pathway.

reaction | equation | compartment | EC | gene rule | PMID
Fatty acid  CoA ligase  hexadecanoate | ATP + CoA + Hexadecanoate (n-C16:0) -> AMP + Palmitoyl-CoA (n-C16:0CoA) + Diphosphate | cytosol | 6.2.1.3 | YP_001389017.1 | -
Fatty acid  CoA ligase  hexadecenoate | ATP + CoA + Hexadecenoate (n-C16:1) -> AMP + Hexadecenoyl-CoA (n-C16:1CoA) + Diphosphate | cytosol | - | YP_001389017.1 | -
Fatty acid  CoA ligase  octadecenoate | ATP + CoA + Octadecenoate (n-C18:1) -> AMP + Octadecenoyl-CoA (n-C18:1CoA) + Diphosphate | cytosol | - | YP_001389017.1 | -

Subsystem: Fatty acid activation